One subsystem of Lactobacillus mucosae strain KHPX11 (Tjmoutinho/Lactobacillus), a genome-scale metabolic model of Limosilactobacillus mucosae: 12 reactions and 14 genes.
The model file names no subsystems; reactions are grouped by the subsystem or pathway that their identifiers have in BiGG, VMH, KEGG or MetaCyc, so a group may be only a fragment of its pathway.

1. Succinate-semialdehyde:NADP+ oxidoreductase, EC 1.2.1.16, 1.2.1.79
   H2O + NADP + 4-Oxobutanoate -> NADPH + Succinate + 2 H+  (cytosol)
   Genes: 97478_._21_._peg_._689

2. N-Acetyl-L-aspartate amidohydrolase, EC 3.5.1.15
   H2O + N-Acetyl-L-aspartate <-> Acetate + L-Aspartate  (cytosol)
   Genes: 97478_._21_._peg_._276

3. L-aspartate:L-glutamine amido-ligase (AMP-forming), EC 6.3.5.4
   H2O + ATP + L-Aspartate + L-Glutamine -> PPi + AMP + L-Glutamate + 2 H+ + L-Asparagine  (cytosol)
   Genes: 97478_._21_._peg_._1883

4. L-Glutamate:ammonia ligase (ADP-forming), EC 6.3.1.2
   ATP + NH3 + L-Glutamate -> ADP + Phosphate + L-Glutamine + H+  (cytosol)
   Genes: 97478_._21_._peg_._502

5. L-Aspartate:2-oxoglutarate aminotransferase, EC 2.6.1.1
   2-Oxoglutarate + L-Aspartate <-> L-Glutamate + Oxaloacetate  (cytosol)
   Genes: 97478_._21_._peg_._1470 or 97478_._21_._peg_._1613 or 97478_._21_._peg_._537 or 97478_._21_._peg_._782

6. L-Asparagine amidohydrolase, EC 3.5.1.1, 3.5.1.38
   H2O + L-Asparagine -> NH3 + L-Aspartate  (cytosol)
   Genes: 97478_._21_._peg_._1692

7. L-Aspartate:ammonia ligase (AMP-forming), EC 6.3.1.1, 6.3.5.4
   ATP + NH3 + L-Aspartate -> PPi + AMP + 2 H+ + L-Asparagine  (cytosol)
   Genes: 97478_._21_._peg_._685

8. L-Citrulline:L-aspartate ligase (AMP-forming), EC 6.3.4.5
   ATP + L-Aspartate + Citrulline <-> PPi + AMP + 2 H+ + L-Argininosuccinate  (cytosol)
   Genes: 97478_._21_._peg_._1427

9. 2-(Nomega-L-arginino)succinate arginine-lyase (fumarate-forming), EC 4.3.2.1
   L-Argininosuccinate <-> L-Arginine + Fumarate  (cytosol)
   Genes: 97478_._21_._peg_._1426

10. L-Aspartate ammonia-lyase, EC 3.5.1.38, 4.3.1.1
   L-Aspartate <-> NH3 + Fumarate  (cytosol)
   Genes: 97478_._21_._peg_._1687

11. Succinate-semialdehyde:NAD+ oxidoreductase, EC 1.2.1.16, 1.2.1.24
   H2O + NAD + 4-Oxobutanoate -> NADH + Succinate + 2 H+  (cytosol)
   Genes: 97478_._21_._peg_._689

12. Carbon-dioxide:ammonia ligase (ADP-forming,carbamate-phosphorylating), EC 6.3.4.16, 6.3.4.16-
   H2O + 2 ATP + CO2 + NH3 <-> 2 ADP + Phosphate + 3 H+ + Carbamoylphosphate  (cytosol)
   Genes: 97478_._21_._peg_._282

Subsystem: Alanine, aspartate and glutamate metabolism